One subsystem of The Consensus Genome-Scale Metabolic Model of Yeast (hongzhonglu/digital_cell_course), a genome-scale metabolic model of Saccharomyces cerevisiae S288C: 25 reactions and 24 genes.

1. alcohol acyltransferase (hexanoyl-CoA), EC 2.3.1.84
   ethanol + hexanoyl-CoA <-> CoA + ethyl hexanoate  (mitochondrion)
   Genes: EHT1 [YBR177C] or EEB1 [YPL095C]
   Note: added for FA ester pathways (PR #190)

2. alcohol acyltransferase (octanoyl-CoA), EC 2.3.1.84
   ethanol + octanoyl-CoA <-> CoA + ethyl octanoate  (mitochondrion)
   Genes: EHT1 [YBR177C] or EEB1 [YPL095C]
   Note: added for FA ester pathways (PR #190)

3. alcohol acyltransferase (butyryl-CoA), EC 2.3.1.84
   ethanol + butanoyl-CoA <-> CoA + ethyl butanoate  (mitochondrion)
   Genes: EHT1 [YBR177C] or EEB1 [YPL095C]
   Note: added for FA ester pathways (PR #190)

4. alcohol acetyltransferase (hexanol), EC 2.3.1.84
   acetyl-CoA + hexanol <-> CoA + hexyl acetate  (mitochondrion)
   Genes: ATF2 [YGR177C] or ATF1 [YOR377W] or EAT1 [YGR015C]
   Note: added for FA ester pathways (PR #190)

5. alcohol acyltransferase (decanoyl-CoA), EC 2.3.1.84
   ethanol + decanoyl-CoA <-> CoA + ethyl decanoate  (mitochondrion)
   Genes: EHT1 [YBR177C] or EEB1 [YPL095C]
   Note: added for FA ester pathways (PR #190)

6. mitochondrial ethanol O-acetyltransferase, EC 2.3.1.268
   acetyl-CoA + ethanol -> CoA + ethyl acetate  (mitochondrion)
   Genes: EAT1 [YGR015C]
   Note: added for FA ester pathways (PR #190)

7. pyruvate decarboxylase (aldedyde-forming), EC 4.1.1.1
   2-oxobutanoate + H+ -> CO2 + propanal  (cytoplasm)
   Genes: PDC6 [YGR087C] or PDC1 [YLR044C] or PDC5 [YLR134W]
   Note: added for FA ester pathways (PR #190)

8. aldehyde dehydrogenase (1-propanol, NAD), EC 1.1.1.-, 1.1.1.1, 1.1.1.284
   H+ + NADH + propanal -> NAD + propanol  (cytoplasm)
   Genes: ADH5 [YBR145W] or SFA1 [YDL168W] or ADH1 [YOL086C]
   Note: added for FA ester pathways (PR #190)

9. alcohol acetyltransferase (propanol), EC 2.3.1.84
   acetyl-CoA + propanol -> CoA + propyl acetate  (cytoplasm)
   Genes: ATF2 [YGR177C] or ATF1 [YOR377W] or EAT1 [YGR015C]
   Note: added for FA ester pathways (PR #190)

10. aldehyde dehydrogenase (1-propanol, NADP), EC 1.1.1.-, 1.1.1.2
   H+ + NADPH + propanal -> NADP(+) + propanol  (cytoplasm)
   Genes: ADH7 [YCR105W] or YPR1 [YDR368W] or ADH6 [YMR318C]
   Note: added for FA ester pathways (PR #190)

11. aldehyde dehydrogenase, EC 1.2.1.5
   H2O + NAD + propanal <-> H+ + NADH + propionate  (cytoplasm)
   Genes: ALD2 [YMR170C] or ALD3 [YMR169C] or ALD4 [YOR374W]
   Note: added for FA ester pathways (PR #190)

12. aldehyde dehydrogenase (1-propanol, NAD), EC 1.1.1.1
   H+ + NADH + propanal -> NAD + propanol  (mitochondrion)
   Genes: ADH4 [YGL256W] or ADH3 [YMR083W]
   Note: added for FA ester pathways (PR #190)

13. aldehyde dehydrogenase (methionol, NAD), EC 1.1.1.-, 1.1.1.1, 1.1.1.284
   H+ + NADH + methional -> NAD + methionol  (cytoplasm)
   Genes: ADH5 [YBR145W] or SFA1 [YDL168W] or ADH1 [YOL086C]
   Note: added for FA ester pathways (PR #190)

14. alcohol acetyltransferase (methionol), EC 2.3.1.84
   acetyl-CoA + methionol -> CoA + methionyl acetate  (cytoplasm)
   Genes: ATF2 [YGR177C] or ATF1 [YOR377W] or EAT1 [YGR015C]
   Note: added for FA ester pathways (PR #190)

15. aldehyde dehydrogenase (methionol, NAD), EC 1.1.1.1
   H+ + NADH + methional -> NAD + methionol  (mitochondrion)
   Genes: ADH4 [YGL256W] or ADH3 [YMR083W]
   Note: added for FA ester pathways (PR #190)

16. aldehyde dehydrogenase (methionol, NADP), EC 1.1.1.-, 1.1.1.2
   H+ + NADPH + methional -> NADP(+) + methionol  (cytoplasm)
   Genes: ADH7 [YCR105W] or YPR1 [YDR368W] or ADH6 [YMR318C]
   Note: added for FA ester pathways (PR #190)

17. pyruvate decarboxylase (hydroxy-phenyl), EC 4.1.1.1
   3-(4-hydroxyphenyl)pyruvate + H+ -> CO2 + (4-hydroxyphenyl)acetaldehyde  (cytoplasm)
   Genes: PDC6 [YGR087C] or PDC1 [YLR044C] or PDC5 [YLR134W]
   Note: added for FA ester pathways (PR #190)

18. aldehyde dehydrogenase (tyrosol, NAD), EC 1.1.1.-, 1.1.1.1, 1.1.1.284
   H+ + NADH + (4-hydroxyphenyl)acetaldehyde -> NAD + tyrosol  (cytoplasm)
   Genes: ADH5 [YBR145W] or SFA1 [YDL168W] or ADH1 [YOL086C]
   Note: added for FA ester pathways (PR #190)

19. alcohol acetyltransferase (tyrosol), EC 2.3.1.84
   acetyl-CoA + tyrosol -> CoA + tyrosyl acetate  (cytoplasm)
   Genes: ATF2 [YGR177C] or ATF1 [YOR377W] or EAT1 [YGR015C]
   Note: added for FA ester pathways (PR #190)

20. aldehyde dehydrogenase (tyrosol, NADP), EC 1.1.1.-, 1.1.1.2
   H+ + NADPH + (4-hydroxyphenyl)acetaldehyde -> NADP(+) + tyrosol  (cytoplasm)
   Genes: ADH7 [YCR105W] or YPR1 [YDR368W] or ADH6 [YMR318C]
   Note: added for FA ester pathways (PR #190)

21. aldehyde dehydrogenase (tyrosol, NAD), EC 1.1.1.1
   H+ + NADH + (4-hydroxyphenyl)acetaldehyde -> NAD + tyrosol  (mitochondrion)
   Genes: ADH4 [YGL256W] or ADH3 [YMR083W]
   Note: added for FA ester pathways (PR #190)

22. short-chain-fatty-acid-CoA ligase (propionate), EC 6.2.1.3
   ATP + CoA + propionate <-> AMP + diphosphate + propionyl-CoA  (peroxisome)
   Genes: FAA1 [YOR317W] or FAA2 [YER015W] or FAA3 [YIL009W] or FAA4 [YMR246W]
   Note: added for FA ester pathways (PR #190)

23. alcohol acyltransferase (propionyl-CoA), EC 2.3.1.84
   ethanol + propionyl-CoA <-> CoA + ethyl propionate  (mitochondrion)
   Genes: EHT1 [YBR177C] or EEB1 [YPL095C]
   Note: added for FA ester pathways (PR #190)

24. isobutyraldehyde dehydrogenase, c, EC 1.2.1.3
   H2O + isobutyraldehyde + NAD <-> 2 H+ + NADH + isobutyrate  (cytoplasm)
   Genes: ALD4 [YOR374W] or ALD6 [YPL061W]
   Note: Volatile esters and polyphosphate curation (PR #337)

25. 2-methylbutanal dehydrogenase, c, EC 1.2.1.3
   2-methylbutanal + H2O + NAD <-> 2 H+ + NADH + 2-methylbutyrate  (cytoplasm)
   Genes: ALD4 [YOR374W] or ALD6 [YPL061W]
   Note: Volatile esters and polyphosphate curation (PR #337)

Subsystem: Fatty acid ester pathway